Organism: Saccharomyces cerevisiae S288C
Source: YMDB

## Reactions of these enzymes among the pathway's metabolites
1. PA(14:0/15:1(9Z)) + Hydrogen Ion + Cytidine triphosphate => Pyrophosphate + CDP-DG(14:0/15:1(9Z)); enzyme: Phosphatidate cytidylyltransferase (CDS1), Phosphatidate cytidylyltransferase, mitochondrial (TAM41)
2. CDP-DG(14:0/15:1(9Z)) + Glycerol 3-phosphate => PGP(16:0/16:0) + Hydrogen Ion + Cytidine monophosphate; enzyme: CDP-diacylglycerol--glycerol-3-phosphate 3-phosphatidyltransferase (PGS1)
3. PGP(16:0/16:0) + water => phosphate + PG(16:0/16:0); enzyme: Phosphatidylglycerophosphatase GEP4, mitochondrial (GEP4)
4. PG(16:0/16:0) + CDP-DG(15:1(11Z)/16:0) => Cytidine monophosphate + Hydrogen Ion + CL(14:0/15:1(9Z)/15:1(11Z)/16:0); enzyme: Cardiolipin synthase (CRD1)
5. CL(14:0/15:1(9Z)/15:1(11Z)/16:0) => 1-MLCL(0:0/16:0/16:0/16:0); enzyme: Cld1p (N1P9W4)
6. 2-MLCL(16:0/16:0/16:0/0:0) => CL(14:0/15:1(9Z)/15:1(11Z)/16:0); enzyme: Taz1p (N1NWI7)

## Proteins
Probable 1-acyl-sn-glycerol-3-phosphate acyltransferase (SLC1, YDL052C, P33333); Glycerol-3-phosphate O-acyltransferase 1 (GPT1, YBL011W, P32784); Glycerol-3-phosphate O-acyltransferase 2 (GPT2, YKR067W, P36148); Lysophospholipid acyltransferase (ALE1, YOR175C, Q08548); CDP-diacylglycerol--glycerol-3-phosphate 3-phosphatidyltransferase (PGS1, YCL004W, P25578); Phosphatidate cytidylyltransferase (CDS1, YBR029C, P38221); Cardiolipin synthase (CRD1, YDL142C, Q07560); Lipase 5 (TGL5, YOR081C, Q12043); Lipase 4 (TGL4, YKR089C, P36165); Phosphatidylglycerophosphatase GEP4, mitochondrial (GEP4, YHR100C, P38812); Taz1p (N1NWI7); Cld1p (N1P9W4); Mitochondrial distribution and morphology protein 35 (MDM35, YKL053C-A, O60200); Mitochondrial distribution and morphology protein 10 (MDM10, YAL010C, P18409); Maintenance of mitochondrial morphology protein 1 (MMM1, YLL006W, P41800); Mitochondrial distribution and morphology protein 34 (MDM34, YGL219C, P53083); Phosphatidate cytidylyltransferase, mitochondrial (TAM41, YGR046W, P53230); Protein UPS1, mitochondrial (UPS1, YLR193C, Q05776); Lysophosphatidic acid:oleoyl-CoA acyltransferase 1 (LOA1, YPR139C, Q06508); Mitochondrial distribution and morphology protein 12 (MDM12, YOL009C, Q92328)

## Metabolites
Coenzyme A; Glycerol 3-phosphate; Pyrophosphate; LPA(16:0/0:0); Cytidine triphosphate; Palmityl-CoA; Dihydroxyacetone phosphate; Cytidine monophosphate; NADPH; NADP; hexadec-2-enoyl-CoA; palmitoyl-CoA; hydron; water; phosphate; PA(16:0/16:1(9Z)); CL(14:0/15:1(9Z)/15:1(11Z)/16:0); 1-MLCL(0:0/16:0/16:0/16:0); 2-MLCL(16:0/16:0/16:0/0:0); CDP-DG(14:0/15:1(9Z)); CDP-DG(15:1(11Z)/16:0); PA(14:0/15:1(9Z)); PGP(16:0/16:0); PG(16:0/16:0); Glycerone phosphate

Pathway: Cardiolipin Biosynthesis CL(14:0/15:1(9Z)/15:1(11Z)/16:0) (PW008868)